Sterol Biosynthesis in an organism or community that the file does not name
Subsystem of SRR9220104.asm1 (Gibbons-Lab/2021_microbiome_course_data), a genome-scale metabolic model of an organism or community that the file does not name. It holds 4 reactions and 1 gene.
The model file names no subsystems; reactions are grouped by the subsystem or pathway that their identifiers have in BiGG, VMH, KEGG or MetaCyc, so a group may be only a fragment of its pathway.

1. Hydroxymethylglutaryl CoA reductase (HMGCOAR), EC 1.1.1.34
   Coenzyme A + R Mevalonate + 2 Nicotinamide adenine dinucleotide phosphate <=> 2 H+ + Hydroxymethylglutaryl CoA + 2 Nicotinamide adenine dinucleotide phosphate - reduced  (cytosol)

2. Mevalonate kinase  atp (MEVK1), EC 2.7.1.36
   ATP + R Mevalonate => R 5 Phosphomevalonate + ADP + H+  (cytosol)
   Genes: k141_442_618

3. Phosphomevalonate kinase (PMEVK), EC 2.7.4.2
   R 5 Phosphomevalonate + ATP => R 5 Diphosphomevalonate + ADP  (cytosol)

4. Diphosphomevalonate decarboxylase (DPMVD), EC 4.1.1.33
   R 5 Diphosphomevalonate + ATP => ADP + CO2 + Isopentenyl diphosphate + Phosphate  (cytosol)